S94_minglc_871_04-11-2021 (andreas-wagner-uzh/community-assembly-2022): Glycolysis / Gluconeogenesis
Organism: an organism or community that the file does not name
7 reactions.
The model file names no subsystems; reactions are grouped by the subsystem or pathway that their identifiers have in BiGG, VMH, KEGG or MetaCyc, so a group may be only a fragment of its pathway.

- Pyrroloquinoline-quinone + etoh ⇌ Acetaldehyde + PQQH2 in the cytosol. alcohol dehydrogenase, forward rxn (ethanol -> acetaldehyde), no gene assigned.
- NAD + lac-L ⇌ NADH + Pyruvate + H+ in the cytosol. (S)-Lactate:NAD+ oxidoreductase, no gene assigned.
- Pyruvate + TPP → CO2 + 2-Hydroxyethyl-ThPP in the cytosol. pyruvate:thiamin diphosphate acetaldehydetransferase, no gene assigned.
- H2O + 6-O-phosphonato-alpha-D-glucopyranose → Phosphate + ALPHA-D-GLUCOSE in the cytosol. alpha-D-Glucose 6-phosphate phosphohydrolase, no gene assigned.
- H2O + NADP + Glyceraldehyde3-phosphate → NADPH + H+ + 3pg in the cytosol. D-glyceraldehyde 3-phosphate:NADP+ oxidoreductase, no gene assigned.
- H2O + Glucose-1-phosphate → Phosphate + ALPHA-D-GLUCOSE in the cytosol. Glucose-1-phosphatase, no gene assigned.
- 6-O-phosphonato-alpha-D-glucopyranose ⇌ 6-O-phosphonato-beta-D-fructofuranose in the cytosol. RXN-6182, no gene assigned.